Nucleotide metabolism - Paenibacillus sophorae
KEGG pathway psop01232
Organism: Paenibacillus sophorae (Prokaryotes > Bacteria > Bacilli > Paenibacillus)
Genes are placed on KEGG's reference pathway by orthology. The organism may not use every step.
Class: Pathway map

## Deoxyribonucleotide biosynthesis, ADP/GDP/CDP/UDP => dATP/dGTP/dCTP/dUTP (module M00053, complete in this genome)
1. ADP => dADP. dADP + Thioredoxin disulfide + H2O <=> Thioredoxin + ADP (R02017, EC 1.17.4.1). Catalysed by ribonucleoside-diphosphate reductase alpha chain: KP014_05330, KP014_14465; ribonucleoside-diphosphate reductase beta chain: KP014_05325.
2. dADP <=> dATP. ATP + dADP <=> ADP + dATP (R01137, EC 2.7.4.6). Catalysed by nucleoside-diphosphate kinase: ndk (KP014_22315).
3. New starting compound: GDP => dGDP. dGDP + Thioredoxin disulfide + H2O <=> GDP + Thioredoxin (R02019, EC 1.17.4.1). Catalysed by ribonucleoside-diphosphate reductase alpha chain: KP014_05330, KP014_14465; ribonucleoside-diphosphate reductase beta chain: KP014_05325.
4. dGDP <=> dGTP. ATP + dGDP <=> ADP + dGTP (R01857, EC 2.7.4.6). Catalysed by nucleoside-diphosphate kinase: ndk.
5. New starting compound: CDP => dCDP. dCDP + Thioredoxin disulfide + H2O <=> Thioredoxin + CDP (R02024, EC 1.17.4.1). Catalysed by ribonucleoside-diphosphate reductase alpha chain: KP014_05330, KP014_14465; ribonucleoside-diphosphate reductase beta chain: KP014_05325.
6. dCDP <=> dCTP. ATP + dCDP <=> ADP + dCTP (R02326, EC 2.7.4.6). Catalysed by nucleoside-diphosphate kinase: ndk.
7. New starting compound: UDP <=> dUDP. dUDP + Thioredoxin disulfide + H2O <=> Thioredoxin + UDP (R02018, EC 1.17.4.1). Catalysed by ribonucleoside-diphosphate reductase alpha chain: KP014_05330, KP014_14465; ribonucleoside-diphosphate reductase beta chain: KP014_05325.
8. dUDP <=> dUTP. ATP + dUDP <=> ADP + dUTP (R02331, EC 2.7.4.6). Catalysed by nucleoside-diphosphate kinase: ndk.

## Pyrimidine deoxyribonucleotide biosynthesis, UDP => dTTP (module M00938, complete in this genome)
1. UDP <=> dUDP. Reaction R02018 (KP014_05330, KP014_14465, KP014_05325), as in step 7 of module M00053.
2. dUDP <=> dUTP. Reaction R02331 (ndk), as in step 8 of module M00053.
3. dUTP => dUMP. dUTP + H2O <=> dUMP + Diphosphate (R02100, EC 3.6.1.23). Catalysed by dUTP diphosphatase: dut (KP014_19565), KP014_20110.
4. dUMP => dTMP. dUMP + 5,10-Methylenetetrahydrofolate <=> Dihydrofolate + dTMP (R02101, EC 2.1.1.45). Catalysed by thymidylate synthase: thyA (KP014_18990), KP014_20105. Alternatively: 5,10-Methylenetetrahydrofolate + dUMP + NADPH + H+ <=> Tetrahydrofolate + dTMP + NADP+ (R06613, EC 2.1.1.148). Catalysed by thymidylate synthase (FAD): thyX (KP014_02735).
5. dTMP => dTDP. ATP + dTMP <=> ADP + dTDP (R02094, EC 2.7.4.9). Catalysed by dTMP kinase: tmk (KP014_03340).
6. dTDP <=> dTTP. ATP + dTDP <=> ADP + dTTP (R02093, EC 2.7.4.6). Catalysed by nucleoside-diphosphate kinase: ndk.

## Guanine ribonucleotide biosynthesis, IMP => GDP,GTP (module M00050, complete in this genome)
1. IMP => Xanthosine 5'-phosphate. IMP + NAD+ + H2O <=> Xanthosine 5'-phosphate + NADH + H+ (R01130, EC 1.1.1.205). Catalysed by IMP dehydrogenase: guaB (KP014_03655), KP014_18275.
2. Xanthosine 5'-phosphate => GMP. ATP + Xanthosine 5'-phosphate + Ammonia <=> AMP + Diphosphate + GMP (R01230, EC 6.3.5.2). Catalysed by GMP synthase (glutamine-hydrolysing): guaA (KP014_06560). Alternatively: ATP + Xanthosine 5'-phosphate + L-Glutamine + H2O <=> AMP + Diphosphate + GMP + L-Glutamate (R01231, EC 6.3.5.2). Catalysed by GMP synthase (glutamine-hydrolysing): guaA.
3. GMP <=> GDP. ATP + GMP <=> ADP + GDP (R00332, EC 2.7.4.8). Catalysed by guanylate kinase: gmk (KP014_15945), KP014_20700, KP014_26550.
4. GDP <=> GTP. ATP + GDP <=> ADP + GTP (R00330, EC 2.7.4.6). Catalysed by nucleoside-diphosphate kinase: ndk.

## Pyrimidine ribonucleotide biosynthesis, UMP => UDP/UTP,CDP/CTP (module M00052, complete in this genome)
1. UMP <=> UDP. ATP + UMP <=> ADP + UDP (R00158, EC 2.7.4.22). Catalysed by uridylate kinase: pyrH (KP014_19700).
2. UDP <=> UTP. ATP + UDP <=> ADP + UTP (R00156, EC 2.7.4.6). Catalysed by nucleoside-diphosphate kinase: ndk.
3. UTP => CTP. ATP + UTP + Ammonia <=> ADP + Orthophosphate + CTP (R00571, EC 6.3.4.2). Catalysed by CTP synthase: KP014_03825. Alternatively: ATP + UTP + L-Glutamine + H2O <=> ADP + Orthophosphate + CTP + L-Glutamate (R00573, EC 6.3.4.2). Catalysed by CTP synthase: KP014_03825.
4. CTP <=> CDP. ATP + CDP <=> ADP + CTP (R00570, EC 2.7.4.6). Catalysed by nucleoside-diphosphate kinase: ndk.

## Adenine ribonucleotide biosynthesis, IMP => ADP,ATP (module M00049, complete in this genome)
1. IMP => N6-(1,2-Dicarboxyethyl)-AMP. GTP + IMP + L-Aspartate <=> GDP + Orthophosphate + N6-(1,2-Dicarboxyethyl)-AMP (R01135, EC 6.3.4.4). Catalysed by adenylosuccinate synthase: KP014_03070.
2. N6-(1,2-Dicarboxyethyl)-AMP => AMP. N6-(1,2-Dicarboxyethyl)-AMP <=> Fumarate + AMP (R01083, EC 4.3.2.2). Catalysed by adenylosuccinate lyase: purB (KP014_06745).
3. AMP <=> ADP. ATP + AMP <=> 2 ADP (R00127, EC 2.7.4.3). Catalysed by adenylate kinase: KP014_00075.
4. ADP <=> ATP. ATP + NDP <=> ADP + Nucleoside triphosphate (R00331, EC 2.7.4.6). Catalysed by nucleoside-diphosphate kinase: ndk.

## Adenine ribonucleotide degradation, AMP => Urate (module M00958, partly present)
1. AMP => IMP. Reaction R00181. No gene is listed for this step.
2. IMP => Inosine. IMP + H2O <=> Inosine + Orthophosphate (R01126, EC 3.1.3.5). Catalysed by 5'-nucleotidase: KP014_12160; 2',3'-cyclic-nucleotide 2'-phosphodiesterase / 3'-nucleotidase / 5'-nucleotidase: KP014_11365.
3. From the substrate of step 1: AMP => Adenosine. AMP + H2O <=> Adenosine + Orthophosphate (R00183, EC 3.1.3.5). Catalysed by 5'-nucleotidase: KP014_12160; 2',3'-cyclic-nucleotide 2'-phosphodiesterase / 3'-nucleotidase / 5'-nucleotidase: KP014_11365.
4. Adenosine => Inosine. Adenosine + H2O <=> Inosine + Ammonia (R01560, EC 3.5.4.4). Catalysed by purine-nucleoside/S-methyl-5'-thioadenosine phosphorylase / adenosine deaminase: pgeF (KP014_23935).
5. Inosine <=> Hypoxanthine. Inosine + Orthophosphate <=> Hypoxanthine + alpha-D-Ribose 1-phosphate (R01863, EC 2.4.2.1). Catalysed by purine-nucleoside phosphorylase: KP014_22740, KP014_22745; purine-nucleoside/S-methyl-5'-thioadenosine phosphorylase / adenosine deaminase: pgeF; purine/pyrimidine-nucleoside phosphorylase: KP014_09940.
6. Hypoxanthine => Xanthine. Reaction R01768 or R01769. No gene is listed for this step.
7. Xanthine => Urate. Reaction R02103 or R02107. No gene is listed for this step.

## Guanine ribonucleotide degradation, GMP => Urate (module M00959, partly present)
1. GMP => Guanosine. GMP + H2O <=> Guanosine + Orthophosphate (R01227, EC 3.1.3.5). Catalysed by 5'-nucleotidase: KP014_12160; 2',3'-cyclic-nucleotide 2'-phosphodiesterase / 3'-nucleotidase / 5'-nucleotidase: KP014_11365.
2. Guanosine <=> Guanine. Guanosine + Orthophosphate <=> Guanine + alpha-D-Ribose 1-phosphate (R02147, EC 2.4.2.1). Catalysed by purine-nucleoside phosphorylase: KP014_22740, KP014_22745; purine-nucleoside/S-methyl-5'-thioadenosine phosphorylase / adenosine deaminase: pgeF; purine/pyrimidine-nucleoside phosphorylase: KP014_09940.
3. Guanine => Xanthine. Reaction R01676. No gene is listed for this step.
4. Xanthine => Urate. Reaction R02103 or R02107. No gene is listed for this step.

## Further reactions
Adenine <=> AMP. AMP + Diphosphate <=> Adenine + 5-Phospho-alpha-D-ribose 1-diphosphate (R00190, EC 2.4.2.7). Catalysed by adenine phosphoribosyltransferase: KP014_24640.
Adenine => Hypoxanthine. Adenine + H2O <=> Hypoxanthine + Ammonia (R01244, EC 3.5.4.2). Catalysed by adenine deaminase: KP014_10590.
Hypoxanthine => IMP. IMP + Diphosphate <=> Hypoxanthine + 5-Phospho-alpha-D-ribose 1-diphosphate (R01132, EC 2.4.2.8). Catalysed by hypoxanthine phosphoribosyltransferase: hpt (KP014_03545).
dGTP => Deoxyguanosine. dGTP + H2O <=> Deoxyguanosine + Triphosphate (R01856, EC 3.1.5.1). Catalysed by dGTPase: dgt (KP014_08405).
dGMP => Deoxyguanosine. dGMP + H2O <=> Deoxyguanosine + Orthophosphate (R01968, EC 3.1.3.5). Catalysed by 5'-nucleotidase: KP014_12160; 2',3'-cyclic-nucleotide 2'-phosphodiesterase / 3'-nucleotidase / 5'-nucleotidase: KP014_11365.
Deoxyguanosine <=> Guanine. Deoxyguanosine + Orthophosphate <=> Guanine + 2-Deoxy-D-ribose 1-phosphate (R01969, EC 2.4.2.1). Catalysed by purine-nucleoside phosphorylase: KP014_22740, KP014_22745.
Guanine => GMP. GMP + Diphosphate <=> Guanine + 5-Phospho-alpha-D-ribose 1-diphosphate (R01229, EC 2.4.2.22, 2.4.2.8). Catalysed by hypoxanthine phosphoribosyltransferase: hpt; xanthine phosphoribosyltransferase: KP014_05540, KP014_13715.
dGMP <=> dGDP. ATP + dGMP <=> ADP + dGDP (R02090, EC 2.7.4.8). Catalysed by guanylate kinase: gmk, KP014_20700, KP014_26550.
Uracil => UMP. UMP + Diphosphate <=> Uracil + 5-Phospho-alpha-D-ribose 1-diphosphate (R00966, EC 2.4.2.9). Catalysed by uracil phosphoribosyltransferase: upp (KP014_01090); pyrimidine operon attenuation protein / uracil phosphoribosyltransferase: pyrR (KP014_23855).
UMP => Uridine. UMP + H2O <=> Uridine + Orthophosphate (R00963, EC 3.1.3.5). Catalysed by 5'-nucleotidase: KP014_12160; 2',3'-cyclic-nucleotide 2'-phosphodiesterase / 3'-nucleotidase / 5'-nucleotidase: KP014_11365.
Uridine => UMP. ATP + Uridine <=> ADP + UMP (R00964, EC 2.7.1.48). Catalysed by uridine kinase: udk (KP014_04435).
Uridine => UMP. GTP + Uridine <=> GDP + UMP (R00968, EC 2.7.1.48). Catalysed by uridine kinase: udk.
Uridine <=> Uracil. Uridine + Orthophosphate <=> Uracil + alpha-D-Ribose 1-phosphate (R01876, EC 2.4.2.2). Catalysed by pyrimidine-nucleoside phosphorylase: KP014_22735; purine/pyrimidine-nucleoside phosphorylase: KP014_09940.
CMP => Cytidine. CMP + H2O <=> Cytidine + Orthophosphate (R00511, EC 3.1.3.5). Catalysed by 5'-nucleotidase: KP014_12160; 2',3'-cyclic-nucleotide 2'-phosphodiesterase / 3'-nucleotidase / 5'-nucleotidase: KP014_11365.
Cytidine => CMP. ATP + Cytidine <=> ADP + CMP (R00513, EC 2.7.1.48). Catalysed by uridine kinase: udk.
CMP <=> CDP. ATP + CMP <=> ADP + CDP (R00512, EC 2.7.4.25). Catalysed by CMP/dCMP kinase: cmk (KP014_22420).
Cytidine => CMP. GTP + Cytidine <=> GDP + CMP (R00517, EC 2.7.1.48). Catalysed by uridine kinase: udk.
Cytidine => Uridine. Cytidine + H2O <=> Uridine + Ammonia (R01878, EC 3.5.4.5). Catalysed by cytidine deaminase: KP014_24245.
Cytidine <=> Cytosine. Cytidine + Orthophosphate <=> Cytosine + alpha-D-Ribose 1-phosphate (R02296, EC 2.4.2.2). Catalysed by pyrimidine-nucleoside phosphorylase: KP014_22735; purine/pyrimidine-nucleoside phosphorylase: KP014_09940.
dCMP => dUMP. dCMP + H2O <=> dUMP + Ammonia (R01663, EC 3.5.4.12). Catalysed by dCMP deaminase: KP014_24525.
dUMP => dUDP. ATP + dUMP <=> ADP + dUDP (R02098, EC 2.7.4.9). Catalysed by dTMP kinase: tmk.
dUMP => Deoxyuridine. dUMP + H2O <=> Deoxyuridine + Orthophosphate (R02102, EC 3.1.3.5). Catalysed by 5'-nucleotidase: KP014_12160; 2',3'-cyclic-nucleotide 2'-phosphodiesterase / 3'-nucleotidase / 5'-nucleotidase: KP014_11365.
Deoxyuridine => dUMP. ATP + Deoxyuridine <=> ADP + dUMP (R02099, EC 2.7.1.21). Catalysed by thymidine kinase: KP014_22870.
dCMP => Deoxycytidine. dCMP + H2O <=> Deoxycytidine + Orthophosphate (R01664, EC 3.1.3.5). Catalysed by 5'-nucleotidase: KP014_12160; 2',3'-cyclic-nucleotide 2'-phosphodiesterase / 3'-nucleotidase / 5'-nucleotidase: KP014_11365.
Deoxycytidine => dCMP. ATP + Deoxycytidine <=> ADP + dCMP (R01666, EC 2.7.1.74). Catalysed by deoxyadenosine/deoxycytidine kinase: KP014_13115.
dCMP <=> dCDP. ATP + dCMP <=> ADP + dCDP (R01665, EC 2.7.4.25). Catalysed by CMP/dCMP kinase: cmk.
Deoxycytidine => Deoxyuridine. Deoxycytidine + H2O <=> Deoxyuridine + Ammonia (R02485, EC 3.5.4.5). Catalysed by cytidine deaminase: KP014_24245.
dTMP => Thymidine. dTMP + H2O <=> Thymidine + Orthophosphate (R01569, EC 3.1.3.5). Catalysed by 5'-nucleotidase: KP014_12160; 2',3'-cyclic-nucleotide 2'-phosphodiesterase / 3'-nucleotidase / 5'-nucleotidase: KP014_11365.
Thymidine => dTMP. ATP + Thymidine <=> ADP + dTMP (R01567, EC 2.7.1.21). Catalysed by thymidine kinase: KP014_22870.
Thymidine <=> Thymine. Thymidine + Orthophosphate <=> Thymine + 2-Deoxy-D-ribose 1-phosphate (R01570, EC 2.4.2.2). Catalysed by pyrimidine-nucleoside phosphorylase: KP014_22735; purine/pyrimidine-nucleoside phosphorylase: KP014_09940.
dTTP => dTMP. dTTP + H2O <=> dTMP + Diphosphate (R11323, EC 3.6.1.-). Catalysed by nucleoside triphosphate pyrophosphatase: KP014_24880.
Adenosine <=> Adenine. Adenosine + Orthophosphate <=> Adenine + alpha-D-Ribose 1-phosphate (R01561, EC 2.4.2.1). Catalysed by purine-nucleoside phosphorylase: KP014_22740, KP014_22745; purine-nucleoside/S-methyl-5'-thioadenosine phosphorylase / adenosine deaminase: pgeF; purine/pyrimidine-nucleoside phosphorylase: KP014_09940.
Xanthine => Xanthosine 5'-phosphate. Xanthosine 5'-phosphate + Diphosphate <=> Xanthine + 5-Phospho-alpha-D-ribose 1-diphosphate (R02142, EC 2.4.2.22, 2.4.2.8). Catalysed by hypoxanthine phosphoribosyltransferase: hpt; xanthine phosphoribosyltransferase: KP014_05540, KP014_13715.
Xanthosine 5'-phosphate => Xanthosine. Xanthosine 5'-phosphate + H2O <=> Xanthosine + Orthophosphate (R02719, EC 3.1.3.5). Catalysed by 5'-nucleotidase: KP014_12160; 2',3'-cyclic-nucleotide 2'-phosphodiesterase / 3'-nucleotidase / 5'-nucleotidase: KP014_11365.
Xanthosine <=> Xanthine. Xanthosine + Orthophosphate <=> Xanthine + alpha-D-Ribose 1-phosphate (R02297, EC 2.4.2.1). Catalysed by purine-nucleoside phosphorylase: KP014_22740, KP014_22745; purine/pyrimidine-nucleoside phosphorylase: KP014_09940.
ATP => dATP. ATP + Formate <=> dATP + CO2 + H2O (R11634, EC 1.1.98.6). Catalysed by ribonucleoside-triphosphate reductase (formate): KP014_05340, nrdD (KP014_20125).
GTP => dGTP. GTP + Formate <=> dGTP + CO2 + H2O (R11633, EC 1.1.98.6). Catalysed by ribonucleoside-triphosphate reductase (formate): KP014_05340, nrdD.
UTP => UMP. UTP + H2O <=> UMP + Diphosphate (R00662, EC 3.6.1.-). Catalysed by nucleoside triphosphate pyrophosphatase: KP014_24880.
UTP => dUTP. UTP + Formate <=> dUTP + CO2 + H2O (R11635, EC 1.1.98.6). Catalysed by ribonucleoside-triphosphate reductase (formate): KP014_05340, nrdD.
CTP => CMP. CTP + H2O <=> CMP + Diphosphate (R00515, EC 3.6.1.-). Catalysed by nucleoside triphosphate pyrophosphatase: KP014_24880.
CTP => dCTP. CTP + Formate <=> dCTP + CO2 + H2O (R11636, EC 1.1.98.6). Catalysed by ribonucleoside-triphosphate reductase (formate): KP014_05340, nrdD.
XTP => Xanthosine 5'-phosphate. XTP + H2O <=> Xanthosine 5'-phosphate + Diphosphate (R02720, EC 3.6.1.66). Catalysed by XTP/dITP diphosphohydrolase: KP014_25255.
dIDP <=> dITP. ATP + dIDP <=> ADP + dITP (R03530, EC 2.7.4.6). Catalysed by nucleoside-diphosphate kinase: ndk.
dITP => 2'-Deoxyinosine 5'-phosphate. dITP + H2O <=> 2'-Deoxyinosine 5'-phosphate + Diphosphate (R03531, EC 3.6.1.66). Catalysed by XTP/dITP diphosphohydrolase: KP014_25255.
2'-Deoxyinosine 5'-phosphate => Deoxyinosine. 2'-Deoxyinosine 5'-phosphate + H2O <=> Deoxyinosine + Orthophosphate (R12958, EC 3.1.3.5). Catalysed by 5'-nucleotidase: KP014_12160; 2',3'-cyclic-nucleotide 2'-phosphodiesterase / 3'-nucleotidase / 5'-nucleotidase: KP014_11365.
Deoxyinosine <=> Hypoxanthine. Deoxyinosine + Orthophosphate <=> Hypoxanthine + 2-Deoxy-D-ribose 1-phosphate (R02748, EC 2.4.2.1). Catalysed by purine-nucleoside phosphorylase: KP014_22740, KP014_22745.
IDP <=> ITP. ATP + IDP <=> ADP + ITP (R00722, EC 2.7.4.6). Catalysed by nucleoside-diphosphate kinase: ndk.
dAMP <=> dADP. ATP + dAMP <=> ADP + dADP (R01547, EC 2.7.4.3). Catalysed by adenylate kinase: KP014_00075.
dAMP => Deoxyadenosine. dAMP + H2O <=> Deoxyadenosine + Orthophosphate (R02088, EC 3.1.3.5). Catalysed by 5'-nucleotidase: KP014_12160; 2',3'-cyclic-nucleotide 2'-phosphodiesterase / 3'-nucleotidase / 5'-nucleotidase: KP014_11365.
Deoxyadenosine => dAMP. ATP + Deoxyadenosine <=> ADP + dAMP (R02089, EC 2.7.1.76). Catalysed by deoxyadenosine/deoxycytidine kinase: KP014_13115.
Deoxyadenosine <=> Adenine. Deoxyadenosine + Orthophosphate <=> Adenine + 2-Deoxy-D-ribose 1-phosphate (R02557, EC 2.4.2.1). Catalysed by purine-nucleoside phosphorylase: KP014_22740, KP014_22745.

## Modules complete in this genome
Adenine ribonucleotide biosynthesis, IMP => ADP,ATP (M00049)
Guanine ribonucleotide biosynthesis, IMP => GDP,GTP (M00050)
Pyrimidine ribonucleotide biosynthesis, UMP => UDP/UTP,CDP/CTP (M00052)
Deoxyribonucleotide biosynthesis, ADP/GDP/CDP/UDP => dATP/dGTP/dCTP/dUTP (M00053)
Pyrimidine deoxyribonucleotide biosynthesis, UDP => dTTP (M00938)
